One subsystem of Achromobacter xylosoxidans GCA_001457475.1 (cristalzucsd/Achromobacter_xylosoxidans), a genome-scale metabolic model of Achromobacter xylosoxidans: 14 reactions and 18 genes.
The model file names no subsystems; reactions are grouped by the subsystem or pathway that their identifiers have in BiGG, VMH, KEGG or MetaCyc, so a group may be only a fragment of its pathway.

reaction | equation | compartment | EC | gene rule | PMID
Phosphoribosylpyrophosphate synthetase | Alpha-D-Ribose 5-phosphate + ATP <-> H+ + 5-Phospho-alpha-D-ribose 1-diphosphate + AMP | cytoplasm | 2.7.6.1 | G_CKI14538__46__1 [CKI14538.1] | -
ATP phosphoribosyltransferase | ATP + 5-Phospho-alpha-D-ribose 1-diphosphate -> 1-(5-Phosphoribosyl)-ATP + Diphosphate | cytoplasm | 2.4.2.17 | G_CKG70028__46__1 [CKG70028.1] and G_CKH17647__46__1 [CKH17647.1] | -
Phosphoribosyl-ATP pyrophosphatase | 1-(5-Phosphoribosyl)-ATP + H2O -> 1-(5-Phosphoribosyl)-AMP + H+ + Diphosphate | cytoplasm | 3.6.1.31 | G_CKG69749__46__1 [CKG69749.1] | -
Phosphoribosyl-AMP cyclohydrolase | 1-(5-Phosphoribosyl)-AMP + H2O -> 1-(5-Phosphoribosyl)-5-[(5-phosphoribosylamino)methylideneamino]imidazole-4-carboxamide | cytoplasm | 3.5.4.19 | G_CKG69781__46__1 [CKG69781.1] | -
1-(5-phosphoribosyl)-5-[(5-phosphoribosylamino)methylideneamino)imidazole-4-carboxamide isomerase | 1-(5-Phosphoribosyl)-5-[(5-phosphoribosylamino)methylideneamino]imidazole-4-carboxamide <-> 5-[(5-phospho-1-deoxyribulos-1-ylamino)methylideneamino]-1-(5-phosphoribosyl)imidazole-4-carboxamide | cytoplasm | 5.3.1.16 | G_CKG69839__46__1 [CKG69839.1] | -
Imidazole-glycerol-3-phosphate synthase | L-Glutamine + 5-[(5-phospho-1-deoxyribulos-1-ylamino)methylideneamino]-1-(5-phosphoribosyl)imidazole-4-carboxamide -> H+ + 5-Amino-1-(5-Phospho-D-ribosyl)imidazole-4-carboxamide + D-erythro-1-(Imidazol-4-yl)glycerol 3-phosphate + L-Glutamate | cytoplasm | 4.1.3.-, 2.4.2.- | G_CKG69867__46__1 [CKG69867.1] and G_CKG69810__46__1 [CKG69810.1] | -
Imidazoleglycerol-phosphate dehydratase | D-erythro-1-(Imidazol-4-yl)glycerol 3-phosphate -> 3-(Imidazol-4-yl)-2-oxopropyl phosphate + H2O | cytoplasm | 4.2.1.19 | G_CKG69912__46__1 [CKG69912.1] | -
Histidinol-phosphate transaminase | L-Glutamate + 3-(Imidazol-4-yl)-2-oxopropyl phosphate -> 2-Oxoglutarate + L-Histidinol phosphate | cytoplasm | 2.6.1.9 | G_CKG69941__46__1 [CKG69941.1] or G_CKH17506__46__1 [CKH17506.1] | -
Histidinol-phosphatase | L-Histidinol phosphate + H2O -> Phosphate + L-Histidinol | cytoplasm | 3.1.3.15 | G_CKG89572__46__1 [CKG89572.1] or G_CKI26289__46__1 [CKI26289.1] | -
Histidinol dehydrogenase | 2 NAD+ + H2O + L-Histidinol -> 3 H+ + L-Histidine + 2 NADH | cytoplasm | 1.1.1.23 | G_CKG69999__46__1 [CKG69999.1] | -
Histidase r | L-Histidine -> Ammonium + Urocanate | cytoplasm | 4.3.1.3 | G_CKG73169__46__1 [CKG73169.1] | -
Urocanase | H2O + Urocanate -> 4-Imidazolone-5-propanoate | cytoplasm | 4.2.1.49 | G_CKG73112__46__1 [CKG73112.1] | -
4 Imidazolone 5 propanoate propionase | H2O + 4-Imidazolone-5-propanoate -> N-Formimino-L-glutamate | cytoplasm | - | G_CKG73207__46__1 [CKG73207.1] | -
N Formimino L glutamate formiminohydrolase | H2O + N-Formimino-L-glutamate -> L-Glutamate + Formamide | cytoplasm | - | G_CKH32943__46__1 [CKH32943.1] | -

Subsystem: Histidine metabolism